Fatty acid biosynthesis in Marinomonas mediterranea (strain ATCC 700492 / JCM 21426 / NBRC 103028 / MMB-1)
Subsystem of Path2Models BMID000000140467, a genome-scale metabolic model of Marinomonas mediterranea (strain ATCC 700492 / JCM 21426 / NBRC 103028 / MMB-1). It holds 29 reactions and 17 genes.
The model assigns no subsystems; reactions are grouped by the KEGG pathway of their KEGG reaction, so a group may be only a fragment of its pathway. Arrows are two-way because the pipeline did not curate directions.

reaction | equation | compartment | EC | gene rule | PMID
MNXR148_i: R07764 | H2O + (2E)-Octadecenoyl-[acp] <-> 3-Hydroxyoctadecanoyl-[acp] | intracellular | 4.2.1.134 | Marme_1155 | -
MNXR192_i: R07763 | H(+) + 3-Oxostearoyl-[acp] + NADPH <-> 3-Hydroxyoctadecanoyl-[acp] + NADP(+) | intracellular | 1.1.1.100 | Marme_1649 or Marme_1678 or Marme_2009 or Marme_3615 | -
MNXR190_i: (3R)-3-Hydroxypalmitoyl-[acyl-carrier-protein]:NADP+ oxidoreductase | H(+) + 3-oxopalmitoyl-[acyl-carrier protein] + NADPH <-> (3R)-3-Hydroxypalmitoyl-[acyl-carrier protein] + NADP(+) | intracellular | 1.1.1.100, 2.3.1.85, 2.3.1.86 | Marme_1649 or Marme_1678 or Marme_2009 or Marme_3615 | -
MNXR146_i: (3R)-3-Hydroxypalmitoyl-[acyl-carrier-protein] hydro-lyase | H2O + trans-Hexadec-2-enoyl-[acp] <-> (3R)-3-Hydroxypalmitoyl-[acyl-carrier protein] | intracellular | 2.3.1.85, 2.3.1.86, 4.2.1.59, 4.2.1.61 | Marme_0286 or Marme_1155 | -
MNXR188_i: (3R)-3-Hydroxytetradecanoyl-[acyl-carrier-protein]:NADP+ oxidoreductase | H(+) + 3-Oxotetradecanoyl-[acp] + NADPH <-> (3R)-3-Hydroxytetradecanoyl-[acyl-carrier protein] + NADP(+) | intracellular | 1.1.1.100, 2.3.1.85, 2.3.1.86 | Marme_1649 or Marme_1678 or Marme_2009 or Marme_3615 | -
MNXR144_i: (3R)-3-Hydroxypalmitoyl-[acyl-carrier-protein] hydro-lyase | H2O + trans-Tetradec-2-enoyl-[acp] <-> (3R)-3-Hydroxytetradecanoyl-[acyl-carrier protein] | intracellular | 2.3.1.85, 2.3.1.86, 4.2.1.59, 4.2.1.61 | Marme_0286 or Marme_1155 | -
MNXR186_i: (3R)-3-Hydroxydodecanoyl-[acyl-carrier-protein]:NADP+ oxidoreductase | H(+) + 3-Oxododecanoyl-[acp] + NADPH <-> (R)-3-Hydroxydodecanoyl-[acp] + NADP(+) | intracellular | 1.1.1.100, 2.3.1.85, 2.3.1.86 | Marme_1649 or Marme_1678 or Marme_2009 or Marme_3615 | -
MNXR142_i: (3R)-3-Hydroxybutanoyl-[acyl-carrier-protein] hydro-lyase | H2O + trans-Dodec-2-enoyl-[acp] <-> (R)-3-Hydroxydodecanoyl-[acp] | intracellular | 2.3.1.85, 2.3.1.86, 4.2.1.58, 4.2.1.59, 4.2.1.60, 4.2.1.61 | Marme_0286 or Marme_1155 | -
MNXR185_i: (3R)-3-Hydroxydecanoyl-[acyl-carrier-protein]:NADP+ oxidoreductase | H(+) + 3-Oxodecanoyl-[acp] + NADPH <-> (3R)-3-Hydroxydecanoyl-[acyl-carrier protein] + NADP(+) | intracellular | 1.1.1.100, 2.3.1.85, 2.3.1.86 | Marme_1649 or Marme_1678 or Marme_2009 or Marme_3615 | -
MNXR141_i: (3R)-3-Hydroxybutanoyl-[acyl-carrier-protein] hydro-lyase | H2O + trans-Dec-2-enoyl-[acp] <-> (3R)-3-Hydroxydecanoyl-[acyl-carrier protein] | intracellular | 2.3.1.85, 2.3.1.86, 4.2.1.58, 4.2.1.59, 4.2.1.60, 4.2.1.61 | Marme_0286 or Marme_1155 | -
MNXR196_i: (3R)-3-Hydroxyoctanoyl-[acyl-carrier-protein]:NADP+ oxidoreductase | H(+) + 3-Oxooctanoyl-[acp] + NADPH <-> (3R)-3-Hydroxyoctanoyl-[acyl-carrier protein] + NADP(+) | intracellular | 1.1.1.100, 2.3.1.85, 2.3.1.86 | Marme_1649 or Marme_1678 or Marme_2009 or Marme_3615 | -
MNXR152_i: (3R)-3-Hydroxybutanoyl-[acyl-carrier-protein] hydro-lyase | H2O + trans-Oct-2-enoyl-[acp] <-> (3R)-3-Hydroxyoctanoyl-[acyl-carrier protein] | intracellular | 2.3.1.85, 2.3.1.86, 4.2.1.58, 4.2.1.59, 4.2.1.61 | Marme_0286 or Marme_1155 | -
MNXR195_i: (3R)-3-Hydroxyhexanoyl-[acyl-carrier-protein]:NADP+ oxidoreductase | H(+) + 3-Oxohexanoyl-[acp] + NADPH <-> (R)-3-Hydroxyhexanoyl-[acp] + NADP(+) | intracellular | 1.1.1.100, 2.3.1.85, 2.3.1.86 | Marme_1649 or Marme_1678 or Marme_2009 or Marme_3615 | -
MNXR151_i: (3R)-3-Hydroxybutanoyl-[acyl-carrier-protein] hydro-lyase | H2O + trans-Hex-2-enoyl-[acp] <-> (R)-3-Hydroxyhexanoyl-[acp] | intracellular | 2.3.1.85, 2.3.1.86, 4.2.1.58, 4.2.1.59 | Marme_0286 or Marme_1155 | -
MNXR15709_i: (3R)-3-Hydroxybutanoyl-[acyl-carrier protein]:NADP+ oxidoreductase | H(+) + acetoacetyl-[acyl-carrier protein] + NADPH <-> NADP(+) + (3R)-3-Hydroxybutanoyl-[acyl-carrier protein] | intracellular | 1.1.1.100, 2.3.1.85, 2.3.1.86 | Marme_1649 or Marme_1678 or Marme_2009 or Marme_3615 | -
MNXR7646_i: (3R)-3-Hydroxybutanoyl-[acyl-carrier-protein] hydro-lyase | H2O + But-2-enoyl-[acyl-carrier protein] <-> (3R)-3-Hydroxybutanoyl-[acyl-carrier protein] | intracellular | 4.2.1.58, 4.2.1.59 | Marme_0286 or Marme_1155 | -
MNXR35617_i: acetyl-CoA:[acyl-carrier-protein] S-acetyltransferase | CoA + acetyl-[acyl-carrier protein] <-> acetyl-CoA(4-) + holo-[acyl-carrier protein] | intracellular | 2.3.1.179, 2.3.1.180, 2.3.1.38, 2.3.1.41, 2.3.1.85, 2.3.1.86 | Marme_0184 | -
MNXR36453_i: R07762 | CO(2) + 3-Oxostearoyl-[acp] + holo-[acyl-carrier protein] <-> carboxyacetyl-[acyl-carrier protein] + palmitoyl-[acyl-carrier protein] | intracellular | 2.3.1.179, 2.3.1.199, 2.3.1.41 | Marme_0024 or Marme_2011 or Marme_0285 | -
MNXR36022_i: Acyl-[acyl-carrier-protein]:malonyl-[acyl-carrier-protein] C-acyltransferase (decarboxylating) | acetyl-[acyl-carrier protein] + carboxyacetyl-[acyl-carrier protein] <-> acetoacetyl-[acyl-carrier protein] + CO(2) + holo-[acyl-carrier protein] | intracellular | 2.3.1.179, 2.3.1.180, 2.3.1.41, 2.3.1.85, 2.3.1.86 | Marme_0184 or Marme_0285 or Marme_0024 or Marme_2011 | -
MNXR36129_i: Tetradecanoyl-[acyl-carrier protein]:malonyl-[acyl-carrier-protein] C-acyltransferase (decarboxylating) | CO(2) + 3-oxopalmitoyl-[acyl-carrier protein] + holo-[acyl-carrier protein] <-> carboxyacetyl-[acyl-carrier protein] + myristoyl-[acyl-carrier protein] | intracellular | 2.3.1.179, 2.3.1.180, 2.3.1.41, 2.3.1.85, 2.3.1.86 | Marme_0024 or Marme_2011 or Marme_0285 | -
MNXR54913_i: dodecanoyl-[acyl-carrier-protein]:malonyl-[acyl-carrier-protein] C-acyltransferase (decarboxylating) | CO(2) + 3-Oxotetradecanoyl-[acp] + holo-[acyl-carrier protein] <-> carboxyacetyl-[acyl-carrier protein] + a dodecanoyl-[acp] | intracellular | 2.3.1.179, 2.3.1.180, 2.3.1.41, 2.3.1.85, 2.3.1.86 | Marme_0024 or Marme_2011 or Marme_0285 | -
MNXR36855_i: Dodecanoyl-[acyl-carrier-protein] hydrolase | H2O + a dodecanoyl-[acp] <-> H(+) + laurate + holo-[acyl-carrier protein] | intracellular | 3.1.2.14, 3.1.2.21 | - | -
MNXR36128_i: Decanoyl-[acyl-carrier protein]:malonyl-[acyl-carrier-protein] C-acyltransferase (decarboxylating) | CO(2) + 3-Oxododecanoyl-[acp] + holo-[acyl-carrier protein] <-> decanoyl-[acyl-carrier protein] + carboxyacetyl-[acyl-carrier protein] | intracellular | 2.3.1.179, 2.3.1.180, 2.3.1.41, 2.3.1.85, 2.3.1.86 | Marme_0024 or Marme_2011 or Marme_0285 | -
MNXR36127_i: Octanoyl-[acyl-carrier protein]:malonyl-[acyl-carrier-protein] C-acyltransferase (decarboxylating) | CO(2) + 3-Oxodecanoyl-[acp] + holo-[acyl-carrier protein] <-> carboxyacetyl-[acyl-carrier protein] + octanoyl-[acyl-carrier protein] | intracellular | 2.3.1.179, 2.3.1.180, 2.3.1.41, 2.3.1.85, 2.3.1.86 | Marme_0024 or Marme_2011 or Marme_0285 | -
MNXR36126_i: hexanoyl-[acyl-carrier protein]:malonyl-[acyl-carrier-protein] C-acyltransferase (decarboxylating) | CO(2) + 3-Oxooctanoyl-[acp] + holo-[acyl-carrier protein] <-> carboxyacetyl-[acyl-carrier protein] + Hexanoyl-[acp] | intracellular | 2.3.1.179, 2.3.1.180, 2.3.1.41, 2.3.1.85, 2.3.1.86 | Marme_0024 or Marme_2011 or Marme_0285 | -
MNXR36125_i: butyryl-[acyl-carrier protein]:malonyl-[acyl-carrier-protein] C-acyltransferase (decarboxylating) | CO(2) + 3-Oxohexanoyl-[acp] + holo-[acyl-carrier protein] <-> carboxyacetyl-[acyl-carrier protein] + Butyryl-[acp] | intracellular | 2.3.1.179, 2.3.1.180, 2.3.1.41, 2.3.1.85, 2.3.1.86 | Marme_0024 or Marme_2011 or Marme_0285 | -
MNXR35619_i: Malonyl-CoA:[acyl-carrier-protein] S-malonyltransferase | CoA + carboxyacetyl-[acyl-carrier protein] <-> malonyl-CoA(5-) + holo-[acyl-carrier protein] | intracellular | 2.3.1.0, 2.3.1.39, 2.3.1.85, 2.3.1.86 | Marme_2008 | -
MNXR358_i: Acetyl-CoA:carbon-dioxide ligase (ADP-forming) | H(+) + malonyl-CoA(5-) + ADP + phosphate <-> acetyl-CoA(4-) + ATP + bicarbonate | intracellular | 6.4.1.2 | Marme_1160 or Marme_2075 or Marme_3087 or Marme_3088 | -
MNXR2003_i: Palmitate:CoA ligase (AMP-forming) | diphosphate(3-) + AMP + palmitoyl-CoA <-> palmitate + CoA + ATP | intracellular | 6.2.1.12, 6.2.1.3 | Marme_2203 or Marme_2905 | -